2702.107 (emmamglass/bacterialvaginosis_interactions): Reactions with no subsystem
Organism: Gardnerella vaginalis
89 reactions and 51 genes.
Identifiers like gvh:HMPREF9231_0350 are KEGG genes, often of other species, which seem to stand in for this genome's matching genes.

reaction | equation | compartment | EC | gene rule | PMID
Fructokinase | ATP + D-Fructose <=> D-fructose-6-phosphate + ADP + H+ | cytosol | 2.7.1.1, 2.7.1.4 | gvh:HMPREF9231_0350 | -
Pled | 2 GTP <=> cdiGMP + 2 PPi + 2 H+ | cytosol | 2.7.7.65 | gba:J421_2715 or pcay:FRD00_28285 or cap:CLDAP_13880 or mbu:Mbur_1899 or bsed:DN745_08300 or bmx:BMS_2753 | -
ATP:adenylylsulfate 3'-phosphotransferase | Adenylylselenate + ATP <=> 3'-Phosphoadenylylselenate + ADP + H+ | cytosol | 2.7.1.25 | rpe:RPE_1761 or rpd:RPD_1153 or pmob:HG718_01310 or azt:TSH58p_03810 or abq:ABAZ39_06030 or gak:X907_0578 | -
rxn11637 | NADPH + 3'-Phosphoadenylylselenate <=> NADP + Adenosine 3-5-bisphosphate + H+ + Selenite | cytosol | - | - | -
3'(2'),5'-BISPHOSPHATE-NUCLEOTIDASE-RXN | Adenosine 3-5-bisphosphate + H2O => Phosphate + AMP | cytosol | 3.1.3.7 | kst:KSMBR1_2007 or gvg:HMPREF0421_20492 or dal:Dalk_2742 | -
Hydrogen selenide:NADP+ oxidoreductase | 3 H2O + 3 NADPH + Selenide <=> 3 NADP + 10 H+ + Selenite | cytosol | 1.8.1.2 | - | -
Hydrogen-sulfide:ferredoxin oxidoreductase | 3 H2O + Selenide + 6 Oxidizedferredoxin <=> 7 H+ + Selenite + 6 Reducedferredoxin | cytosol | 1.8.7.1 | - | -
hydrogen:NAD+, ferredoxin oxidoreductase | NAD + 2 Oxidizedferredoxin + 2 H2 <=> NADH + 3 H+ + 2 Reducedferredoxin | cytosol | 1.12.1.4 | - | -
Os03g0599800 protein | UDP-L-arabinofuranose <=> UDP-L-arabinose | cytosol | 5.4.99.30 | gvg:HMPREF0421_20414 or lacy:A4V08_23345 | -
dTDPglucose 4-epimerase | dTDPglucose <=> dTDP-galactose | cytosol | 5.1.3.2 | con:TQ29_09885 or gvg:HMPREF0421_21174 | -
CTP:tRNA cytidylyltransferase | CTP + tRNA with a 3' cytidine <=> tRNA with a 3' CC + PPi + H+ | cytosol | 2.7.7.72 | chu:CHU_2535 | -
ATP:tRNA adenylyltransferase | tRNA with a 3' CC + ATP <=> tRNA with a 3' CCA end + PPi + H+ | cytosol | 2.7.7.72 | chu:CHU_2535 | -
2-dehydro-L-idonate:NADP+ 5-oxidoreductase | 2-Dehydro-D-galactonate + NADP <=> 2,5-diketo-D-gluconate + NADPH + H+ | cytosol | 1.1.1.274 | gvg:HMPREF0421_20375 | -
R05617_c | 14 Farnesylfarnesylgeraniol + 37 1-4-Dihydroxy-2-naphthoate <=> 47 2dmmq7 + 27 CO2 + 14 PPi + 135 H+ | cytosol | - | gvh:HMPREF9231_0993 | -
N-Acetylmuramoyl-Ala amidohydrolase | N-Acetylmuramoyl-Ala + H2O <=> N-Acetyl-D-muramoate + L-Alanine | cytosol | 3.5.1.28 | aur:HMPREF9243_1865 or lagl:BEN83_03485 or cth:Cthe_0605 or aft:BBF96_05200 or btm:MC28_3152 | -
aminopeptidase (ala-leu) | L-ala-L-leu + H2O <=> L-Alanine + L-Leucine | cytosol | - | - | -
Protein biosynthesis | 0.5 L-Asparagine + 0.05 L-Histidine + 0.5 L-Alanine + 0.25 L-Arginine + 0.5 L-Aspartate + 0.05 L-Cysteine + 0.25 L-Glutamine + 0.5 L-Glutamate + 0.5 Glycine + 0.5 L-Isoleucine + 0.5 L-Leucine + 0.5 L-Lysine + 0.25 L-Methionine + 0.5 L-Phenylalanine + 0.25 L-Proline + 0.5 L-Serine + 0.5 L-Threonine + 0.05 L-Tryptophan + 0.25 L-Tyrosine + 0.5 L-Valine + H2O + 20 ATP => Protein biosynthesis + 20 ADP + 20 Phosphate | cytosol | - | - | -
Biomass Reaction | 0.4 Protein biosynthesis + 0.15 RNA transcription + 0.05 DNA replication + 0.05 Lipid + 0.2 Cell Wall polymer + 0.2 Cofactor Pool + 20 H2O + 20 ATP => Biomass + 20 ADP + 20 Phosphate | cytosol | - | - | -
aminopeptidase (ala-gln) | L-ala-L-gln + H2O <=> L-Alanine + L-Glutamine | cytosol | - | - | -
aminopeptidase (ala-his) | L-ala-L-his + H2O <=> L-Alanine + L-Histidine | cytosol | - | - | -
aminopeptidase (met-ala) | L-met-L-ala + H2O <=> L-Alanine + L-Methionine | cytosol | - | - | -
para-aminobenzoate synthetase component II | L-Glutamine + Chorismate => ABEE + Pyruvate + L-Glutamate + H+ | cytosol | - | - | -
(S)-2-Acetolactate pyruvate-lyase (carboxylating) | 2-Hydroxyethyl-ThPP + Pyruvate <=> (2S)-2-hydroxy-2-methyl-3-oxobutanoate + TPP | cytosol | 2.2.1.6 | gvh:HMPREF9231_0674 | -
(S)-2-Aceto-2-hydroxybutanoate pyruvate-lyase (carboxylating) | 2-Oxobutyrate + 2-Hydroxyethyl-ThPP <=> 2-Aceto-2-hydroxybutanoate + TPP | cytosol | 2.2.1.6 | gvh:HMPREF9231_0674 | -
2-Acetolactate pyruvate-lyase (carboxylating) | Pyruvate + 2-Hydroxyethyl-ThPP <=> TPP + ALCTT | cytosol | 2.2.1.6 | gvh:HMPREF9231_0674 | -
Pyruvate Oxidase (2) | H2O + 1.5 O2 + Phosphate + Pyruvate + H+ <=> CO2 + 2 H2O2 + Acetylphosphate | cytosol | - | - | -
Cofactor Pool | 0.005 Na+ + 0.005 BIOT + 0.005 PAN + 0.005 Pyridoxol + 0.005 Folate + 0.005 Nicotinamide + 0.005 ABEE + 0.005 Riboflavin + 0.005 Thiamin + 0.005 Co2+ + 0.005 Mn2+ + 0.005 Mg + 0.005 Ca2+ + 0.005 Fe2+ + 0.005 K+ + 0.005 Cl- + 0.005 Acetyl-CoA + 0.0005 CoA + 0.0005 FAD + 0.005 NAD + 0.005 NADH + 0.005 NADP + 0.005 NADPH + 0.005 ATP + 0.005 ADP + 0.5 Phosphate + 0.005 PPi + 0.005 GTP + 0.005 GDP => Cofactor Pool | cytosol | - | - | -
biotin carboxylase | Holo-[carboxylase] + ATP + H2CO3 <=> Carboxybiotin-carboxyl-carrier protein + ADP + Phosphate + H+ | cytosol | 6.3.4.14 | gvg:HMPREF0421_21230 | -
Glucose 6-Phosphate Dehydrogenase (G6P-A) | NADP + 6-O-phosphonato-alpha-D-glucopyranose <=> NADPH + H+ + 6-phospho-D-glucono-1-5-lactone | cytosol | 1.1.1.49 | gvg:HMPREF0421_21326 | -
Glycodeoxycholate amidohydrolase | Glycodeoxycholate + H2O <=> Deoxycholate + Glycine | cytosol | 3.5.1.24 | metg:HT051_02635 | -
Taurodeoxycholate amidohydrolase | Taurodeoxycholate + H2O <=> Taurine + Deoxycholate | cytosol | 3.5.1.24 | metg:HT051_02635 | -
Monocarboxylic acid amide amidohydrolase | Monocarboxylic acid amide + H2O <=> NH3 + Carboxylic acid | cytosol | 3.5.1.4 | lagg:B0E33_10030 or vei:Veis_0353 | -
Alpha-Amylase, Amy3, Putative / 1,4-Alpha-D-Glucan Glucanohydrolase, Putative | Starch <=> Dextrin | cytosol | 3.2.1.1 | gvg:HMPREF0421_20579 or gvh:HMPREF9231_1307 | -
O3-Acetyl-L-serine acetate-lyase (adding hydrogen sulfide) | H2S2O3 + O-Acetyl-L-serine + trdrd <=> Acetate + H+ + Sulfite + L-Cysteine + trdox | cytosol | 2.5.1.47, 2.5.1.49 | pfla:Pflav_073950 or gvh:HMPREF9231_0553 | -
Hydrogen Sulfide Nadp Oxidoreductase | 3 H2O + NADP + H2S <=> NADPH + 5 H+ + Sulfite | cytosol | - | - | -
biotin synthase (ala-L producing) | L-Cysteine + Dethiobiotin => L-Alanine + 2 H+ + BIOT | cytosol | - | - | -
Udp-Glucose:1,2-Diacyl-3-O-(Alpha-D-Glucopyranosyl)-Sn-Glycerol (1->2) Glucosyltransferase | 1,2-Diacyl-3-O-(alpha-D-glucopyranosyl)-sn-glycerol + UDP-glucose <=> Glcalpha1->2Glcalpha1->3acyl2Gro + UDP | cytosol | 2.4.1.208 | fma:FMG_0874 | -
Cyanoglycoside glucohydrolase | Cyanoglycoside + H2O <=> Cyanohydrin + D-Glucose | cytosol | 3.2.1.21 | now:GBF35_11770 or noa:BKM31_32915 | -
B-Galactosidase | D-Glucose + Galactose => LACT + H2O | cytosol | 3.2.1.108, 3.2.1.23 | bbp:BBPR_0482 or gvg:HMPREF0421_21247 or lrs:PX52LOC_03356 or alus:STSP2_02529 or gvh:HMPREF9231_1385 | -
Se-Adenosylselenohomocysteine hydrolase | Se-Adenosylselenohomocysteine + H2O <=> Selenohomocysteine + Adenosine | cytosol | 3.3.1.1 | gvg:HMPREF0421_20382 | -
ATP:N-acetyl-D-glucosamine 1-phosphotransferase | ATP + N-Acetyl-beta-D-glucosamine <=> 2-acetamido-2-deoxy-1-O-phosphonato-alpha-D-glucopyranose + ADP + H+ | cytosol | 2.7.1.162 | mro:MROS_1678 | -
tRNA-guanine:queuine tRNA-ribosyltransferase | Base Q + tRNA guanine <=> tRNA queuine + Guanine | cytosol | 2.4.2.29 | gvh:HMPREF9231_0066 | -
Atp:L-Selenomethione S-Adenosyltransferase | H2O + ATP + Selenomethionine <=> Se-Adenosylselenomethionine + Phosphate + PPi + H+ | cytosol | 2.5.1.6 | gvh:HMPREF9231_0802 | -
Udp Glucose Nad 6 Oxidoreductase | H2O + NAD + UDP-glucose => UDPglucuronate + NADH + 4 H+ | cytosol | - | sst:SSUST3_0748 | -
Utp-Monosaccharide-1-Phosphate Uridylyltransferase | UTP + N-Acetyl-D-glucosamine1-phosphate <=> UDP-N-acetyl-D-mannosamine + PPi | cytosol | 2.7.7.64 | - | -
UTP:Sedoheptulose 7-phosphate 1-phosphotransferase | UTP + Sedoheptulose7-phosphate <=> UDP + H+ + Sedoheptulose 1,7-bisphosphate | cytosol | 2.7.1.11 | - | -
Teichoic acid biosynthesis | N-Acetyl-beta-D-mannosaminyl-1,4-N-acetyl-D- glucosaminyldiphosphoundecaprenol + CDPglycerol => Teichoic acid + CMP | cytosol | - | - | -
Gram positive cell wall biosynthesis | 0.05 Teichoic acid + 1.5 generic peptidoglycan (mass) => Cell Wall polymer | cytosol | - | - | -
Phospholipase A2 (phosphatidylglycerol, n-C18:0) (periplasm) | Phosphatidylglycerol dioctadecanoyl + H2O <=> 1-Acyl-sn-glycero-3-phosphoglycerol octadecanoyl + H+ + ocdca | cytosol | 3.1.1.4 | - | -
Lysophospholipase L1 (2-acylglycerophosphoglycerol, n-C18:0) (periplasm) | 1-Acyl-sn-glycero-3-phosphoglycerol octadecanoyl + H2O <=> H+ + ocdca + Glycerophosphoglycerol | cytosol | 3.1.1.5 | - | -
Peptidoglycan synthesis | Undecaprenyl-diphospho-N-acetylmuramoyl-(N-acetylglucosamine)-L-alanyl-gamma-D-glutamyl-L-lysyl-D-alanyl-D-alanine + Undecaprenyl-diphospho-N-acetylmuramoyl--N-acetylglucosamine-L-ala-D-glu-meso-2-6-diaminopimeloyl-D-ala-D-ala + 4 ATP + H2O => generic peptidoglycan (mass) + Bactoprenyl diphosphate + 0.5 D-Alanine + 4 ADP + 4 Phosphate | cytosol | - | - | -
UDP-N-acetylmuramoyl-L-alanyl-D-gamma-glutamyl-meso-2,6-diaminopimelate-D-alanine L,D-carboxypeptidase | UDP-N-acetylmuramoyl-L-alanyl-D-gamma-glutamyl-meso-2,6-diaminopimelate-D-alanine + H2O <=> D-Alanine + UDP-N-acetylmuramoyl-L-alanyl-D-gamma-glutamyl-meso-2-6-diaminopimelate | cytosol | - | - | -
undecaprenyl-diphosphate synthase | (E,E,E,E,E,E,E,Z,Z) Decaprenyl diphosphate + Isopentenyldiphosphate <=> PPi + H+ + Bactoprenyl diphosphate | cytosol | - | - | -
DNA replication | dATP + 0.5 dCTP + TTP + 0.5 dGTP + 4 ATP + H2O => DNA replication + 4 ADP + 4 Phosphate + PPi | cytosol | - | - | -
Protoporphyrinogen oxidase | 3 O2 + 6 H+ + ProtoporphyrinogenIX <=> 6 H2O + Protoporphyrin | cytosol | 1.3.3.4 | - | -
protoporphyrinogen oxidase anaerobic | ProtoporphyrinogenIX <=> 6 H+ + Protoporphyrin | cytosol | - | - | -
Deoxycytidine kinase | dGTP + Deoxycytidine <=> ADP + H+ + dCMP | cytosol | 2.7.1.74 | - | -
diacylglycerol kinase (n-C16:0) | 1,2-Diacyl-sn-glycerol dihexadecanoyl + ATP <=> ADP + 1,2-dihexadecanoyl-sn-glycerol 3-phosphate | cytosol | 2.7.1.107 | - | -
Phospholipase A1 (phosphatidate, n-C16:0) (periplasm) | 1,2-dihexadecanoyl-sn-glycerol 3-phosphate + H2O <=> 2-hexadecanoyl-sn-glycerol 3-phosphate + H+ + Palmitate | cytosol | 3.1.1.32 | - | -
Lysophospholipase L2 (2-acylglycerophosphotidate, n-C16:0) | H2O + 2-hexadecanoyl-sn-glycerol 3-phosphate <=> 2 H+ + Glycerol-3-phosphate + Palmitate | cytosol | 3.1.1.5 | - | -
glycerol-3-phosphate acyltransferase (C14:0) | Glycerol-3-phosphate + Myristoyl-ACP <=> 1-tetradecanoyl-sn-glycerol 3-phosphate + ACP | cytosol | 2.3.1.15 | - | -
1-tetradecanoyl-sn-glycerol 3-phosphate O-acyltransferase (n-C14:0) | 1-tetradecanoyl-sn-glycerol 3-phosphate + H+ + Myristoyl-ACP <=> 1,2-ditetradecanoyl-sn-glycerol 3-phosphate + ACP | cytosol | 2.3.1.51 | - | -
CDP-Diacylglycerol pyrophostatase (n-C14:0) | CDP-1,2-ditetradecanoylglycerol + H2O <=> 1,2-ditetradecanoyl-sn-glycerol 3-phosphate + CMP + H+ | cytosol | 3.6.1.26 | - | -
diacylglycerol kinase (n-C14:0) | ATP + 1,2-Diacyl-sn-glycerol ditetradecanoyl <=> ADP + 1,2-ditetradecanoyl-sn-glycerol 3-phosphate | cytosol | 2.7.1.107 | - | -
Phosphatidylglycerol synthase (n-C14:0) | CDP-1,2-ditetradecanoylglycerol + Glycerol-3-phosphate <=> Phosphatidylglycerophosphate ditetradecanoyl + CMP | cytosol | 2.7.8.5 | - | -
Lipid composition | 0.005 Phosphatidylglycerophosphate dihexadecanoyl + 0.005 Diglucosyl-1,2 dimyristoylglycerol + 0.005 Monoglucosyl-1,2 dimyristoylglycerol + 0.005 Phosphatidylglycerophosphate ditetradecanoyl + 0.005 Phosphatidylglycerol dioctadecanoyl + 0.005 Diglucosyl-1,2 dipalmitoylglycerol + 0.005 Monoglucosyl-1,2 dipalmitoylglycerol => Lipid | cytosol | - | - | -
Phosphatidylglycerol synthase (n-C16:0) | Glycerol-3-phosphate + CDP-1,2-dihexadecanoylglycerol <=> CMP + Phosphatidylglycerophosphate dihexadecanoyl | cytosol | 2.7.8.5 | - | -
CDP-Diacylglycerol pyrophostatase (n-C16:0) | CDP-1,2-dihexadecanoylglycerol + H2O <=> CMP + H+ + 1,2-dihexadecanoyl-sn-glycerol 3-phosphate | cytosol | 3.6.1.26 | - | -
Fatty acid oxidation (double bond on odd num. carbon), peroxisomal | 6 H2O + 6 NAD + 5 O2 + 6 CoA + Tetradecenoyl-CoA <=> 6 NADH + 7 Acetyl-CoA + 5 H2O2 + 7 H+ | cytosol | - | - | -
fatty acid oxidation (tetradecansoyl-CoA), peroxisomal | Lignoceroyl-CoA + 3 H2O + 3 NAD + 3 O2 + 3 CoA <=> 3 NADH + 3 Acetyl-CoA + 3 H2O2 + 3 H+ + strcoa | cytosol | - | - | -
myristoyl-UDP-glucosyltransferase (monoglucosyl) | 1,2-Diacyl-sn-glycerol ditetradecanoyl + UDP-glucose <=> UDP + Monoglucosyl-1,2 dimyristoylglycerol | cytosol | - | - | -
myristoyl-UDP-glucosyltransferase (diglucosyl) | UDP-glucose + Monoglucosyl-1,2 dimyristoylglycerol <=> UDP + Diglucosyl-1,2 dimyristoylglycerol | cytosol | - | - | -
RNA transcription | 0.5 CTP + 0.5 UTP + 2 ATP + 0.5 GTP + H2O => RNA transcription + 2 ADP + 2 Phosphate + PPi | cytosol | - | - | -
UDP-N-acetylmuramate:L-alanyl-gamma-D-glutamyl-meso-diaminopimelate-D-alanine ligase | ATP + UDP-MurNAc + L-alanine-D-glutamate-meso-2,6-diaminoheptanedioate-D-alanine <=> UDP-N-acetylmuramoyl-L-alanyl-D-gamma-glutamyl-meso-2,6-diaminopimelate-D-alanine + ADP + Phosphate + H+ | cytosol | - | - | -
palmitoyl-UDP-glucosyltransferase (monoglucosyl) | UDP-glucose + 1,2-Diacyl-sn-glycerol dihexadecanoyl <=> UDP + Monoglucosyl-1,2 dipalmitoylglycerol | cytosol | - | - | -
palmitoyl-UDP-glucosyltransferase (diglucosyl) | Monoglucosyl-1,2 dipalmitoylglycerol + UDP-glucose <=> Diglucosyl-1,2 dipalmitoylglycerol + UDP | cytosol | - | - | -
Nicotinate Nucleotide Pyrophosphate Phosphoribosyltransferase Carboxylating | 3 Quinolinate + H+ + 5 PRPP => 6 PPi + 13 CO + 3 Nicotinate ribonucleotide | cytosol | - | - | -
Deoxycytidine kinase | ATP + Deoxycytidine => H+ + dCMP + dGDP | cytosol | 2.7.1.74 | - | -
(E)-Octaprenyl-Diphosphate:Isopentenyl-Diphosphate Octaprenyltranstransferase | Isopentenyldiphosphate + Farnesylfarnesylgeraniol => Solanesyl diphosphate + PPi + H+ | cytosol | 2.5.1.-, 2.5.1.84, 2.5.1.85 | - | -
OPPSYN-RXN | Solanesyl diphosphate + Isopentenyldiphosphate => PPi + H+ + (2E,6E,10E,14E,18E,22E,26E,30E,34E)-3,7,11,15,19,23,27,31,35,39-decamethyltetraconta-2,6,10,14,18,22,26,30,34,38-decaen-1-yl diphosphate | cytosol | 2.5.1.- | - | -
undecaprenyl-diphosphate synthase | (2E,6E,10E,14E,18E,22E,26E,30E,34E)-3,7,11,15,19,23,27,31,35,39-decamethyltetraconta-2,6,10,14,18,22,26,30,34,38-decaen-1-yl diphosphate + Isopentenyldiphosphate => PPi + H+ + Bactoprenyl diphosphate | cytosol | - | - | -
aminopeptidase (pro-gly) | L-Prolinylglycine + H2O => Glycine + 2 H+ + L-Proline | cytosol | 3.4.11.2 | - | -
Decaprenyl diphosphate synthase | 7 Isopentenyldiphosphate + Farnesyldiphosphate <=> (E,E,E,E,E,E,E,Z,Z) Decaprenyl diphosphate + 7 PPi + 7 H+ | cytosol | - | - | -
fatty-acid--CoA ligase (n-C24:0), peroxisomal | tetracosanoate + ATP + CoA => Lignoceroyl-CoA + PPi + AMP + H+ | cytosol | - | - | -
L-Aspartate:ammonia ligase (ADP-forming) | ATP + NH3 + L-Aspartate => L-Asparagine + ADP + Phosphate + H+ | cytosol | 6.3.1.4 | - | -
acyl carrier protein synthase, mitochondrial | H2O + CoA => Adenosine 3-5-bisphosphate + 2 H+ + Phosphopantetheine | cytosol | - | - | -
Sodium Pump | H2O [extracellular] + ATP [cytosol] + 2 K+ [extracellular] + 3 Na+ [extracellular] <=> ADP [cytosol] + Phosphate [cytosol] + H+ [cytosol] + 2 K+ [cytosol] + 3 Na+ [cytosol] | several | 3.6.3.9, 7.2.2.l | - | -
rxn41785_c | 2 Oxidized-ferredoxins + NAD + 2 Formate <=> 2 Reduced-ferredoxins + NADH + 2 CO2 + H+ | cytosol | 1.17.1.11 | - | -
rxn41598_c | 40 H2O + 40 ATP + N2 + 12 Reduced-ferredoxins <=> 40 ADP + 40 Phosphate + 2 NH3 + 26 H+ + 3 H2 + 12 Oxidized-ferredoxins | cytosol | 1.18.6.2 | - | -